One subsystem of blankName (saracardoso/Metabolic_Models), a genome-scale metabolic model of Homo sapiens: 4034 reactions and 586 genes (part 18 of 22).

3213. Dst_Antigen (Mucin O-Glycan) Export
   disialyl-T antigen [Golgi apparatus] -> disialyl-T antigen [extracellular]
   Evidence: PMID 25901891

3214. De-Fuc Form of Pa6 (W/O Peptide Linkage) Transport, Lysosome to Extracellular
   de-Fuc form of PA6 (wo peptide linkage) [extracellular] -> de-Fuc form of PA6 (wo peptide linkage) [cytosol]
   Evidence: PMID 25901891 Closed in the default model.

3215. Stn_Antigen (Mucin O-Glycan) Export
   sialyl-Tn antigen [Golgi apparatus] -> sialyl-Tn antigen [extracellular]
   Evidence: PMID 25901891

3216. Transport of F1Alpha, Lysosomal, EC 6.2.1.2
   F1alpha [extracellular] <-> F1alpha [lysosome]

3217. Transport of F1Alpha, Golgi Apparatus
   F1alpha [extracellular] <-> F1alpha [Golgi apparatus]

3218. MAR08259
   F1alpha [Golgi apparatus] -> F1alpha [lysosome]
   MetaNetX MNXR99085 Closed in the default model.

3219. Transport of gncore  1, Golgi Apparatus
   glcnac-alpha-1,4-core 1 [Golgi apparatus] -> glcnac-alpha-1,4-core 1 [cytosol] Closed in the default model.

3220. Extracellular Transport of gncore  1
   glcnac-alpha-1,4-core 1 [cytosol] -> glcnac-alpha-1,4-core 1 [extracellular] Closed in the default model.

3221. Transport of 3-(4-Hydroxyphenyl)Lactate, Mitochondrial
   4-hydroxyphenyllactate [cytosol] + H+ [cytosol] -> H+ [mitochondria] + 4-hydroxyphenyllactate [mitochondria] Closed in the default model.

3222. Transport of 3-Hydroxy-Isobutyrate, Mitochondrial
   3-hydroxyisobutyrate [mitochondria] -> 3-hydroxyisobutyrate [cytosol]

3223. Transport of 3-Hydroxy-2-Methylpropanoate, Diffusion, EC 3.1.1.4
   3-hydroxyisobutyrate [cytosol] <-> 3-hydroxyisobutyrate [extracellular]

3224. Transport of 3-Hydroxypropionate, Mitochondrial
   hydracrylate [cytosol] <-> hydracrylate [mitochondria]

3225. Transport of N-Acetyl-L-Glutamate, Mitochondrial, EC 6.2.1.2
   N-acetyl-L-glutamate [cytosol] -> N-acetyl-L-glutamate [mitochondria] Closed in the default model.

3226. Transport of L-Homoserine, Mitochondrial
   homoserine [mitochondria] -> homoserine [cytosol] Closed in the default model.

3227. Transport of Phosphatidyl Glycerol Phosphate, Mitochondrial, EC 6.2.1.2
   PGP-CL pool [mitochondria] -> PGP-CL pool [cytosol] Closed in the default model.

3228. Transport of O-Methylhippurate, Extracellular
   O-methylhippurate [cytosol] <-> O-methylhippurate [extracellular]
   Evidence: PMID 4436409

3229. Transport of Prostaglandin E2, Mitochondrial
   prostaglandin E2 [mitochondria] -> prostaglandin E2 [cytosol]
   Rhea 50987, 50984 Closed in the default model.

3230. Transport of 5Alpha-Cholest-7-En-3Beta-Ol, Endoplasmatic Reticulum
   lathosterol [cytosol] <-> lathosterol [endoplasmic reticulum]

3231. Transport of Phosphatidylglycerol, Endoplasmatic Reticulum
   PG-CL pool [mitochondria] <-> PG-CL pool [cytosol]

3232. Phosphatidylglycerol Transport, EC 3.1.3.18
   PG-CL pool [extracellular] <-> PG-CL pool [cytosol]
   Evidence: PMID 2164460, 6290284
   MetaNetX MNXR102544

3233. Phosphatidylglycerol Transport by ABCa3
   ATP [cytosol] + H2O [cytosol] + PG-CL pool [cytosol] -> ADP [cytosol] + H+ [cytosol] + Pi [cytosol] + PG-CL pool [extracellular]
   Genes: ABCA3 Closed in the default model.

3234. Transport of Phosphorylase-Limit Dextrin
   glycogenin G4G4 [cytosol] <-> glycogenin G4G4 [extracellular]

3235. Transport of 3Alpha, 7Alpha-Dihydroxy-5Beta-Cholestanate, Active Transport
   3alpha,7alpha-dihydroxy-5beta-cholestanate [cytosol] + ATP [cytosol] + H2O [cytosol] -> ADP [cytosol] + H+ [cytosol] + Pi [cytosol] + 3alpha,7alpha-dihydroxy-5beta-cholestanate [extracellular]
   Genes: ABCB11 or ABCC3 or ABCC11
   Evidence: PMID 19498215 Closed in the default model.

3236. Transport of 3Alpha, 7Alpha-Dihydroxy-5Beta-Cholestanate, Sodium Symport
   3alpha,7alpha-dihydroxy-5beta-cholestanate [cytosol] + Na+ [cytosol] <-> Na+ [extracellular] + 3alpha,7alpha-dihydroxy-5beta-cholestanate [extracellular]
   Genes: SLC10A1
   Evidence: PMID 19498215

3237. Transport of 3Alpha, 7Alpha, 12Alpha-Trihydroxy-5Beta-Cholestanoate, Active Transport
   3alpha,7alpha,12alpha-trihydroxy-5beta-cholestanate [cytosol] + ATP [cytosol] + H2O [cytosol] -> ADP [cytosol] + H+ [cytosol] + Pi [cytosol] + 3alpha,7alpha,12alpha-trihydroxy-5beta-cholestanate [extracellular]
   Genes: ABCB11 or ABCC3 or ABCC11
   Evidence: PMID 19498215 Closed in the default model.

3238. Transport of 3Alpha, 7Alpha, 12Alpha-Trihydroxy-5Beta-Cholestanoate, Sodium Symport
   3alpha,7alpha,12alpha-trihydroxy-5beta-cholestanate [cytosol] + Na+ [cytosol] <-> Na+ [extracellular] + 3alpha,7alpha,12alpha-trihydroxy-5beta-cholestanate [extracellular]
   Genes: SLC10A1
   Evidence: PMID 19498215

3239. Transport of 5Beta-Cholestane-3Alpha, 7Alpha, 26-Triol, Active Transport
   5beta-cholestane-3alpha,7alpha,26-triol [cytosol] + ATP [cytosol] + H2O [cytosol] -> ADP [cytosol] + H+ [cytosol] + Pi [cytosol] + 5beta-cholestane-3alpha,7alpha,26-triol [extracellular]
   Genes: ABCB11 or ABCC3 or ABCC11
   Evidence: PMID 19498215 Closed in the default model.

3240. Transport of 5Beta-Cholestane-3Alpha, 7Alpha, 26-Triol, Sodium Symport
   5beta-cholestane-3alpha,7alpha,26-triol [cytosol] + Na+ [cytosol] -> Na+ [extracellular] + 5beta-cholestane-3alpha,7alpha,26-triol [extracellular]
   Genes: SLC10A1
   Evidence: PMID 19498215 Closed in the default model.

3241. Transport of 7-Ketolithocholate, Active Transport
   ATP [cytosol] + H2O [cytosol] + 7-Ketolithocholate [cytosol] -> ADP [cytosol] + H+ [cytosol] + Pi [cytosol] + 7-Ketolithocholate [extracellular]
   Genes: ABCB11 or ABCC3 or ABCC11
   Evidence: PMID 19498215 Closed in the default model.

3242. Transport of 7-Ketolithocholate, Sodium Symport
   Na+ [cytosol] + 7-Ketolithocholate [cytosol] <-> Na+ [extracellular] + 7-Ketolithocholate [extracellular]
   Genes: SLC10A1
   Evidence: PMID 19498215

3243. Transport of Glycylleucine by the Apical Pept1 Amino Acid Transporters
   H+ [extracellular] + Glycylleucine [extracellular] -> H+ [cytosol] + Glycylleucine [cytosol]
   Genes: SLC15A1
   Evidence: PMID 7858848, 14965252, 14977407, 10330047
   MetaNetX MNXR100350

3244. Transport of Phenylpyruvate via Proton Symport
   H+ [extracellular] + phenylpyruvate [extracellular] <-> H+ [cytosol] + phenylpyruvate [cytosol]
   Genes: SLC16A7 or SLC16A3 or SLC16A1
   Evidence: PMID 4418160

3245. Transport of Phenylpyruvate via Proton Symport, Mitochondrial
   H+ [mitochondria] + phenylpyruvate [mitochondria] <-> H+ [cytosol] + phenylpyruvate [cytosol]
   Genes: MPC1 and MPC2
   Evidence: PMID 22883228, 25748677

3246. Transport 3-Methoxy-4-Hydroxymandelate, Extracellular
   vanillylmandelate [cytosol] -> vanillylmandelate [extracellular]
   Evidence: PMID 15317907

3247. Transport of Glyoxylate, Extracellular
   glyoxalate [cytosol] -> glyoxalate [extracellular]
   Evidence: PMID 17055076, 23966945
   MetaNetX MNXR100306

3248. 2-Methylbutyrylglycine Transport, Mitochondrial
   2-methylbutyrylglycine [mitochondria] -> 2-methylbutyrylglycine [cytosol] Closed in the default model.

3249. 3-Methyl-Crotonyl-Glycine Transport, Mitochondrial
   3-methylcrotonoylglycine [mitochondria] -> 3-methylcrotonoylglycine [cytosol] Closed in the default model.

3250. Isovalerylglycine Transport, Mitochondrial
   isovalerylglycine [mitochondria] -> isovalerylglycine [cytosol]

3251. Transport of N-Acetyl-Tyrosine into Cytosol
   N-Acetyl-Tyrosine [mitochondria] -> N-Acetyl-Tyrosine [cytosol]
   Evidence: PMID 7705801, 2507878, 11005799 Closed in the default model.

3252. Secretion of N-Acetyl-Tyrosine
   N-Acetyl-Tyrosine [cytosol] -> N-Acetyl-Tyrosine [extracellular]
   Evidence: PMID 7705801, 2507878, 11005799 Closed in the default model.

3253. Transport of Succinylacetone
   Succinylacetone [cytosol] -> Succinylacetone [extracellular]

3254. Transport of Acetyl-Vanilalanine
   N-Acetylvanilalanine [mitochondria] -> N-Acetylvanilalanine [cytosol] Closed in the default model.

3255. Secretion of Acetyl-Vanilalanine
   N-Acetylvanilalanine [cytosol] -> N-Acetylvanilalanine [extracellular] Closed in the default model.

3256. Secretion of Vanil-Lactate
   Vanil-Lactate [cytosol] -> Vanil-Lactate [extracellular] Closed in the default model.

3257. Transport of 2-Hydroxy-3-Methyl-Valerate
   2-Hydroxy-3-Methyl-Valerate [cytosol] -> 2-Hydroxy-3-Methyl-Valerate [extracellular] Closed in the default model.

3258. Transport of 2-Hydroxy-Isovalerate
   2-Hydroxy-Isovalerate [cytosol] <-> 2-Hydroxy-Isovalerate [extracellular]

3259. Transport of 2-Methyl-3-Hydroxy-Butyrate, Mitochondrial
   2-Methyl-3-Hydroxy-Butyrate [mitochondria] -> 2-Methyl-3-Hydroxy-Butyrate [cytosol] Closed in the default model.

3260. Transport of 2-Methyl-3-Hydroxy-Butyrate, Extracellular
   2-Methyl-3-Hydroxy-Butyrate [cytosol] -> 2-Methyl-3-Hydroxy-Butyrate [extracellular] Closed in the default model.

3261. Transport of 2-Methyl-3-Oxo-Valerate, Mitochondrial
   2-Methyl-3-Oxo-Valerate [mitochondria] -> 2-Methyl-3-Oxo-Valerate [cytosol]

3262. Transport of 2-Methyl-3-Hydroxy-Valerate
   2-Methyl-3-Hydroxy-Valerate [cytosol] -> 2-Methyl-3-Hydroxy-Valerate [extracellular]

3263. Transport of 3-Hydroxy-3-Methyl-Glutarate
   3-Hydroxy-3-Methyl-Glutarate [cytosol] -> 3-Hydroxy-3-Methyl-Glutarate [extracellular]

3264. Transport of 3-Methyl-Glutaconate, Mitochondrial
   3-Methyl-Glutaconate [mitochondria] -> 3-Methyl-Glutaconate [cytosol] Closed in the default model.

3265. Transport of 3-Methyl-Glutaconate, Extracellular
   3-Methyl-Glutaconate [cytosol] -> 3-Methyl-Glutaconate [extracellular] Closed in the default model.

3266. Transport of 3-Methyl-Glutarate
   3-Methyl-Glutarate [cytosol] -> 3-Methyl-Glutarate [extracellular] Closed in the default model.

3267. Transport of Propionyl-Glycine, Mitochondrial
   Propionyl-Glycine [mitochondria] -> Propionyl-Glycine [cytosol] Closed in the default model.

3268. Transport of Propionyl-Glycine, Extracellular
   Propionyl-Glycine [cytosol] -> Propionyl-Glycine [extracellular] Closed in the default model.

3269. Transport of Mevalonate-Lactone
   Mevalonate-Lactone [cytosol] -> Mevalonate-Lactone [extracellular]
   Evidence: PMID 11522061 Closed in the default model.

3270. Transport of Tiglylglycine, Mitochondrial
   Tiglyl Glycine [mitochondria] -> Tiglyl Glycine [cytosol] Closed in the default model.

3271. Transport of Tiglylglycine, Extracellular
   Tiglyl Glycine [cytosol] -> Tiglyl Glycine [extracellular] Closed in the default model.

3272. Transport of 3-Hydroxy-Glutarate, Mitochondrial
   3-Hydroxy-Glutarate [mitochondria] -> 3-Hydroxy-Glutarate [cytosol]
   Evidence: PMID 16573641, 18348873, 16111821

3273. Transport of 3-Hydroxy-Glutarate, Extracellular
   3-Hydroxy-Glutarate [cytosol] -> 3-Hydroxy-Glutarate [extracellular]
   Evidence: PMID 16573641, 18348873, 16111821 Closed in the default model.

3274. Transport of Glutaconate, Mitochondrial
   Glutaconate [mitochondria] -> Glutaconate [cytosol]
   Evidence: PMID 15922108 Closed in the default model.

3275. Transport of Glutaconate, Extracellular
   Glutaconate [cytosol] -> Glutaconate [extracellular]
   Evidence: PMID 15922108 Closed in the default model.

3276. Transport of 3-Hydroxy-Isovalerate, Mitochondrial
   3-Hydroxyisovaleric Acid [mitochondria] -> 3-Hydroxyisovaleric Acid [cytosol]
   Evidence: PMID 4684367, 7116632 Closed in the default model.

3277. Transport of 3-Hydroxy-Isovalerate, Extracellular
   3-Hydroxyisovaleric Acid [cytosol] -> 3-Hydroxyisovaleric Acid [extracellular]
   Evidence: PMID 4684367, 7116632 Closed in the default model.

3278. Transport of 3-Hydroxy-Adipate, Peroxisomal
   3-Hydroxy-Adipate [peroxisome] -> 3-Hydroxy-Adipate [cytosol]
   Evidence: PMID 2739576

3279. Transport of 3-Hydroxy-Adipate, Extracellular
   3-Hydroxy-Adipate [cytosol] -> 3-Hydroxy-Adipate [extracellular]
   Evidence: PMID 2739576

3280. Transportof 3-Hydroxy-Sebacic Acid, Peroxisomal
   3-Hydroxy-Sebacic Acid [peroxisome] -> 3-Hydroxy-Sebacic Acid [cytosol]
   Evidence: PMID 8295400, 14708889, 1444166

3281. Transport of 3-Hydroxy-Sebacic Acid, Extracellular, EC 2.3.1.1
   3-Hydroxy-Sebacic Acid [cytosol] -> 3-Hydroxy-Sebacic Acid [extracellular]
   Evidence: PMID 8295400, 14708889, 1444166

3282. Transport of 3-Hydoxy-Suberic Acid, Peroxisomal
   3-Hydoxy-Suberic Acid [peroxisome] -> 3-Hydoxy-Suberic Acid [cytosol]
   Evidence: PMID 2001377

3283. Transport of 3-Hydoxy-Suberic Acid, Extracellular
   3-Hydoxy-Suberic Acid [cytosol] -> 3-Hydoxy-Suberic Acid [extracellular]
   Evidence: PMID 2001377

3284. Transport of 5-Hydroxy-Hexanoate, Extracellular, EC 2.6.1.2
   5-Hydroxyhexanoic Acid [cytosol] -> 5-Hydroxyhexanoic Acid [extracellular]
   Evidence: PMID 8371066 Closed in the default model.

3285. Transport of 7-Hydroxy-Octanoate, Extracellular
   7-Hydroxy-Octanoate [cytosol] -> 7-Hydroxy-Octanoate [extracellular]
   Evidence: PMID 8799296, 2094705 Closed in the default model.

3286. Transport of Ethylmalonic Acid
   Ethylmalonic Acid [cytosol] -> Ethylmalonic Acid [extracellular]
   Evidence: PMID 500826, 8283379, 22133302, 8725270 Closed in the default model.

3287. Transport of Hexanoyl-Glycine
   Hexanoyl-Glycine [cytosol] -> Hexanoyl-Glycine [extracellular]
   Evidence: PMID 500826, 8283379, 22133302, 8725270 Closed in the default model.

3288. Transport of Methyl-Succinate
   Methyl-Succinate [cytosol] -> Methyl-Succinate [extracellular]
   Evidence: PMID 8799296, 2094705 Closed in the default model.

3289. Transport of Suberyl-Glycine
   Suberyl-Glycine [cytosol] -> Suberyl-Glycine [extracellular]
   Evidence: PMID 2775902, 947635 Closed in the default model.

3290. Transport of 4-Hydroxy-Butyrate, Mitochondrial
   4-Hydroxy-Butyrate [mitochondria] -> 4-Hydroxy-Butyrate [cytosol]
   Evidence: PMID 9553943, 3126356

3291. Transport of 4-Hydroxy-Butyrate, Extracellular
   4-Hydroxy-Butyrate [cytosol] -> 4-Hydroxy-Butyrate [extracellular]
   Evidence: PMID 9553943, 3126356

3292. 1-Alkyl 2-Acylglycerol 3-Phosphocholine Transport, EC 3.6.3.44, 3.6.3.1
   1-alkyl-2-lysoglycerol-3-phosphocholine [cytosol] + ATP [cytosol] + H2O [cytosol] -> 1-alkyl-2-lysoglycerol-3-phosphocholine [extracellular] + ADP [cytosol] + H+ [cytosol] + Pi [cytosol]
   Genes: ABCB4 or ATP8B1 or ATP8B2 or ABCA1 or ATP10A
   Evidence: PMID 9070263, 11355874, 25947375 Closed in the default model.

3293. Transport of 1-Alkyl 2-Acteylglycerol 3-Phosphocholine, EC 3.6.3.44, 3.6.3.1
   2-acetyl-1-alkyl-sn-glycero-3-phosphocholine [cytosol] + ATP [cytosol] + H2O [cytosol] -> 2-acetyl-1-alkyl-sn-glycero-3-phosphocholine [extracellular] + ADP [cytosol] + H+ [cytosol] + Pi [cytosol]
   Genes: ABCB4 or ATP8B1 or ATP8B2 or ABCA1 or ATP10A
   Evidence: PMID 9070263, 11355874, 25947375 Closed in the default model.

3294. Transport of Sphingomyeline
   SM pool [cytosol] -> SM pool [extracellular]

3295. Extracellular Transport of Digalactosylceramidesulfate, Active Transport, EC 3.6.3.44
   ATP [cytosol] + digalactosylceramidesulfate [cytosol] + H2O [cytosol] -> ADP [cytosol] + digalactosylceramidesulfate [extracellular] + H+ [cytosol] + Pi [cytosol]
   Genes: ABCB1 or ABCC1 Closed in the default model.

3296. Extracellular Transport of Sphingomyeline, Active Transport, EC 3.6.3.44
   ATP [cytosol] + H2O [cytosol] + SM pool [cytosol] -> ADP [cytosol] + H+ [cytosol] + Pi [cytosol] + SM pool [extracellular]
   Genes: ABCB1 or ABCC1 Closed in the default model.

3297. Transport of 2-Hydroxy-Glutarate, Extracellular
   2-Hydroxy-Glutarate [cytosol] -> 2-Hydroxy-Glutarate [extracellular]
   Evidence: PMID 16573641 Closed in the default model.

3298. Transport of Glutarate, Extracellular
   Glutarate [cytosol] -> Glutarate [extracellular] Closed in the default model.

3299. Transport of 7Z, 10Z-Hexadecadienoic Acid into Cytosol
   7Z,10Z-Hexadecadienoic Acid [mitochondria] + H+ [inner mitochondria] -> H+ [mitochondria] + 7Z,10Z-Hexadecadienoic Acid [cytosol]
   Genes: UCP1
   Evidence: PMID 20388489, 18628202, 11446442, 10428973

3300. Transport of 7Z, 10Z-Hexadecadienoic Acid into Extracellular Space
   ATP [cytosol] + H2O [cytosol] + 7Z,10Z-Hexadecadienoic Acid [cytosol] -> ADP [cytosol] + H+ [cytosol] + Pi [cytosol] + 7Z,10Z-Hexadecadienoic Acid [extracellular]
   Evidence: PMID 24653705, 9831619, 5555776, 23104810

3301. Transport of 7, 10, 13-Hexadecatrienoic Acid into Cytosol
   (Z,Z,Z)-7,10,13-Hexadecatrienoic Acid [mitochondria] + H+ [inner mitochondria] -> H+ [mitochondria] + (Z,Z,Z)-7,10,13-Hexadecatrienoic Acid [cytosol]
   Genes: UCP1
   Evidence: PMID 20388489, 18628202, 11446442, 10428973

3302. Transport of 7, 10, 13-Hexadecatrienoic Acid into Extracellular Space
   ATP [cytosol] + H2O [cytosol] + (Z,Z,Z)-7,10,13-Hexadecatrienoic Acid [cytosol] -> ADP [cytosol] + H+ [cytosol] + Pi [cytosol] + (Z,Z,Z)-7,10,13-Hexadecatrienoic Acid [extracellular]
   Evidence: PMID 24653705, 9831619, 5555776, 23104810

3303. Transport of Trans-Delta-2-Heptadecanoic Acid, Mitochondrial
   Trans-Delta-2-Heptadecanoic Acid [mitochondria] + H+ [inner mitochondria] -> H+ [mitochondria] + Trans-Delta-2-Heptadecanoic Acid [cytosol]
   Genes: UCP1
   Evidence: PMID 20388489, 18628202, 11446442, 10428973

3304. Transport of Trans-Delta-2-Heptadecanoic Acid, Extracellular
   ATP [cytosol] + H2O [cytosol] + Trans-Delta-2-Heptadecanoic Acid [cytosol] -> ADP [cytosol] + H+ [cytosol] + Pi [cytosol] + Trans-Delta-2-Heptadecanoic Acid [extracellular]
   Evidence: PMID 24653705, 9831619, 5555776, 23104810

3305. Transport of Trans, Cis, Cis-2, 11, 14-Eicosatrienoic Acid
   ATP [cytosol] + H2O [cytosol] + Trans,Cis,Cis-2,11,14-Eicosatrienoic Acid [cytosol] -> ADP [cytosol] + H+ [cytosol] + Pi [cytosol] + Trans,Cis,Cis-2,11,14-Eicosatrienoic Acid [extracellular]

3306. Transport of 5, 8, 11, 14, 17-Eicosapentenoic Acid, Mitochondrial
   5,8,11,14,17-Eicosapentenoic Acid [mitochondria] + H+ [inner mitochondria] -> H+ [mitochondria] + 5,8,11,14,17-Eicosapentenoic Acid [cytosol]
   Genes: UCP1
   Evidence: PMID 20388489, 18628202, 11446442, 10428973

3307. Transport of 5, 8, 11, 14, 17-Eicosapentenoic Acid, Extracellular Space
   ATP [cytosol] + H2O [cytosol] + 5,8,11,14,17-Eicosapentenoic Acid [cytosol] -> ADP [cytosol] + H+ [cytosol] + Pi [cytosol] + 5,8,11,14,17-Eicosapentenoic Acid [extracellular]
   Evidence: PMID 24653705, 9831619, 5555776, 23104810

3308. Transport of Androst-4-Ene-3, 17-Dione, Extracellular
   4-androstene-3,17-dione [cytosol] + ATP [cytosol] + H2O [cytosol] -> ADP [cytosol] + H+ [cytosol] + Pi [cytosol] + 4-androstene-3,17-dione [extracellular]
   Genes: ABCB1
   Evidence: PMID 15290871

3309. Transport of 5Alpha-Androstane-3Alpha, 17Beta-Diol, Extracellular
   5alpha-androstane-3alpha,17beta-diol [cytosol] + ATP [cytosol] + H2O [cytosol] -> ADP [cytosol] + H+ [cytosol] + Pi [cytosol] + 5alpha-androstane-3alpha,17beta-diol [extracellular]
   Genes: ABCB1
   Evidence: PMID 15290871

3310. Transport of 2-Hydroxyestradiol-17Beta, Extracellular
   2-hydroxyestradiol-17beta [cytosol] + ATP [cytosol] + H2O [cytosol] -> ADP [cytosol] + H+ [cytosol] + Pi [cytosol] + 2-hydroxyestradiol-17beta [extracellular]
   Genes: ABCB1
   Evidence: PMID 15290871 Closed in the default model.

3311. Transport of 2-Methoxyestrone, Extracellular
   2-methoxyestrone [cytosol] + ATP [cytosol] + H2O [cytosol] -> ADP [cytosol] + H+ [cytosol] + Pi [cytosol] + 2-methoxyestrone [extracellular]
   Genes: ABCB1
   Evidence: PMID 15290871 Closed in the default model.

3312. Transport of 2-Methoxyestradiol-17Beta, Extracellular
   2-methoxyestradiol-17beta [cytosol] + ATP [cytosol] + H2O [cytosol] -> ADP [cytosol] + H+ [cytosol] + Pi [cytosol] + 2-methoxyestradiol-17beta [extracellular]
   Genes: ABCB1
   Evidence: PMID 15290871

3313. Transport of 21-Hydroxyallopregnanolone, Extracellular
   21-hydroxyallopregnanolone [cytosol] + ATP [cytosol] + H2O [cytosol] -> ADP [cytosol] + H+ [cytosol] + Pi [cytosol] + 21-hydroxyallopregnanolone [extracellular]
   Genes: ABCB1
   Evidence: PMID 15290871

3314. Transport of 11-Deoxycortisol, Extracellular
   11-deoxycortisol [cytosol] + ATP [cytosol] + H2O [cytosol] -> ADP [cytosol] + H+ [cytosol] + Pi [cytosol] + 11-deoxycortisol [extracellular]
   Genes: ABCB1
   Evidence: PMID 15290871

3315. Transport of 11-Deoxycorticosterone, Extracellular
   11-deoxycorticosterone [cytosol] + ATP [cytosol] + H2O [cytosol] -> ADP [cytosol] + H+ [cytosol] + Pi [cytosol] + 11-deoxycorticosterone [extracellular]
   Genes: ABCB1
   Evidence: PMID 15290871

3316. Transport of Pregnenolone, Extracellular
   ATP [cytosol] + H2O [cytosol] + pregnenolone [cytosol] -> ADP [cytosol] + H+ [cytosol] + Pi [cytosol] + pregnenolone [extracellular]
   Genes: ABCB1
   Evidence: PMID 15290871

3317. Transport of Allopregnanolone, Extracellular
   allopregnanolone [cytosol] + ATP [cytosol] + H2O [cytosol] -> ADP [cytosol] + H+ [cytosol] + Pi [cytosol] + allopregnanolone [extracellular]
   Genes: ABCB1
   Evidence: PMID 15290871

3318. Transport of 17Alpha-Hydroxyprogesterone, Extracellular
   17alpha-hydroxyprogesterone [cytosol] + ATP [cytosol] + H2O [cytosol] -> ADP [cytosol] + H+ [cytosol] + Pi [cytosol] + 17alpha-hydroxyprogesterone [extracellular]
   Genes: ABCB1
   Evidence: PMID 15290871

3319. Transport of 17Alpha-Hydroxypregnenolone, Extracellular
   17alpha-hydroxypregnenolone [cytosol] + ATP [cytosol] + H2O [cytosol] -> ADP [cytosol] + H+ [cytosol] + Pi [cytosol] + 17alpha-hydroxypregnenolone [extracellular]
   Genes: ABCB1
   Evidence: PMID 15290871

3320. Transport of 5Alpha-Pregnane-3, 20-Dione, Extracellular
   5alpha-pregnane-3,20-dione [cytosol] + ATP [cytosol] + H2O [cytosol] -> ADP [cytosol] + H+ [cytosol] + Pi [cytosol] + 5alpha-pregnane-3,20-dione [extracellular]
   Genes: ABCB1
   Evidence: PMID 15290871

3321. Transport of Pregnenolone Sulfate, Extracellular
   ATP [cytosol] + H2O [cytosol] + pregnenolone sulfate [cytosol] -> ADP [cytosol] + H+ [cytosol] + Pi [cytosol] + pregnenolone sulfate [extracellular]
   Genes: ABCB1
   Evidence: PMID 15290871

3322. Transport of 17Alpha-Hydroxypregnenolone Sulfate, Extracellular
   17alpha-hydroxypregnenolone sulfate [cytosol] + ATP [cytosol] + H2O [cytosol] -> ADP [cytosol] + H+ [cytosol] + Pi [cytosol] + 17alpha-hydroxypregnenolone sulfate [extracellular]
   Genes: ABCB1
   Evidence: PMID 15290871

3323. Transport (ATP-Dependent) into Extracellular Space, EC 3.6.3.44
   4-hydroxy-2-nonenal [cytosol] + ATP [cytosol] + H2O [cytosol] -> ADP [cytosol] + H+ [cytosol] + Pi [cytosol] + 4-hydroxy-2-nonenal [extracellular]
   Genes: ABCC1
   Evidence: PMID 17121932

3324. Transport by Glut-5 Transporter into Extracellular Space
   D-glucarate [extracellular] -> D-glucarate [cytosol]
   Genes: SLC2A5
   Evidence: PMID 23084044
   Rhea 28477, 28474 Closed in the default model.

3325. 2-Hydroxyphenylacetate Proton Symport, Cytosol, EC 3.6.3.44
   2-hydroxyphenylacetate [cytosol] + H+ [cytosol] <-> H+ [extracellular] + 2-hydroxyphenylacetate [extracellular]
   Genes: SLC16A1
   Evidence: PMID 15686408

3326. N (8)-Acetylspermidinium Transport, Cytosol
   N8-acetylspermidine [cytosol] <-> N8-acetylspermidine [extracellular]
   Genes: SLC22A1
   Evidence: PMID 23851697

3327. Facilitated Diffusion Through Uniport Oct2 into Extracellular Space
   N-methylsalsolinol [cytosol] -> N-methylsalsolinol [extracellular]
   Genes: SLC22A2
   Evidence: PMID 17460754 Closed in the default model.

3328. Transport by Pmat Transporter into Extracellular Space, EC 3.6.3.44
   H+ [cytosol] + N-methylsalsolinol [cytosol] <-> H+ [extracellular] + N-methylsalsolinol [extracellular]
   Genes: SLC29A4
   Evidence: PMID 26376205

3329. Facilitated Diffusion Through Uniport Oct2 into Extracellular Space, EC 3.6.3.44
   salsolinol [cytosol] <-> salsolinol [extracellular]
   Genes: SLC22A2
   Evidence: PMID 17460754

3330. Transport by Monocarboxylate Transporter-2 into Extracellular Space
   H+ [extracellular] + 2-oxobutyrate [extracellular] <-> 2-oxobutyrate [cytosol] + H+ [cytosol]
   Genes: SLC16A7
   Evidence: PMID 9786900, 17502341

3331. MAR05348
   2-oxobutyrate [cytosol] + H+ [cytosol] -> 2-oxobutyrate [mitochondria] + H+ [mitochondria]
   Genes: SLC16A8 or SLC16A6 or SLC16A7 or SLC16A3 or SLC16A1 or SLC16A4 or SLC16A5
   Evidence: PMID 12107270, 12739169, 12829793, 17245649, 18375207, 8476015, 8557697, 9786900
   MetaNetX MNXR94813

3332. MAR05349
   2-oxobutyrate [mitochondria] + H+ [inner mitochondria] -> 2-oxobutyrate [cytosol] + H+ [mitochondria]
   Genes: SLC16A8 or SLC16A6 or SLC16A7 or SLC16A3 or SLC16A1 or SLC16A4 or SLC16A5
   Evidence: PMID 17603022, 6240978, 7876265
   MetaNetX MNXR105472 Closed in the default model.

3333. Transport by ABCg2 into Extracellular Space, EC 3.6.3.44
   ATP [cytosol] + H2O [cytosol] + protoporphyrin [cytosol] -> ADP [cytosol] + H+ [cytosol] + Pi [cytosol] + protoporphyrin [extracellular]
   Genes: ABCG2
   Evidence: PMID 20705604

3334. Tyraminium Proton Symport, Cytosol, EC 3.6.3.44
   H+ [cytosol] + tyramine [cytosol] <-> H+ [extracellular] + tyramine [extracellular]
   Genes: SLC29A4
   Evidence: PMID 16099839

3335. Tryptaminium Transport, Cytosol
   H+ [cytosol] + tryptamine [cytosol] -> H+ [extracellular] + tryptamine [extracellular]
   Genes: SLC29A4
   Evidence: PMID 16099839, 22396231 Closed in the default model.

3336. Transport in via Sodium Symport into Extracellular Space
   Na+ [extracellular] + selenomethionine [extracellular] -> Na+ [cytosol] + selenomethionine [cytosol]
   Genes: (CLTRN and SLC6A19) or (ACE2 and SLC6A19) or SLC38A1 or SLC38A2 or SLC22A5 or SLC6A14
   Evidence: PMID 2723818 Closed in the default model.

3337. Assumed Passive Diffusion into Extracellular Space
   selenomethionine [extracellular] <-> selenomethionine [cytosol]

3338. Transport (ATP-Dependent) into Extracellular Space
   5(S)-HEPE [cytosol] + ATP [cytosol] + H2O [cytosol] -> ADP [cytosol] + H+ [cytosol] + Pi [cytosol] + 5(S)-HEPE [extracellular]
   Genes: ABCC1 or ABCC4
   Evidence: PMID 18353444, 23945567

3339. Transport (ATP-Dependent) into Extracellular Space, EC 3.6.3.44
   5,15-DiHETE [cytosol] + ATP [cytosol] + H2O [cytosol] -> ADP [cytosol] + H+ [cytosol] + Pi [cytosol] + 5,15-DiHETE [extracellular]
   Genes: ABCC1 or ABCC4
   Evidence: PMID 18353444, 23945567

3340. Transport (ATP-Dependent) into Extracellular Space
   15-deoxy-prostaglandin J2 [cytosol] + ATP [cytosol] + H2O [cytosol] -> ADP [cytosol] + H+ [cytosol] + Pi [cytosol] + 15-deoxy-prostaglandin J2 [extracellular]
   Genes: ABCC1 or ABCC4
   Evidence: PMID 12835412, 18353444

3341. Transport (ATP-Dependent) into Extracellular Space, EC 3.6.3.44
   11-dehydro-thromboxane B2 [cytosol] + ATP [cytosol] + H2O [cytosol] -> ADP [cytosol] + H+ [cytosol] + Pi [cytosol] + 11-dehydro-thromboxane B2 [extracellular]
   Genes: ABCC1 or ABCC4
   Evidence: PMID 12835412, 18353444

3342. Transport by Ent1/Ent2 into Extracellular Space
   quinonoid dihydrobiopterin [extracellular] <-> quinonoid dihydrobiopterin [cytosol]
   Genes: SLC29A1 or SLC29A2
   Evidence: PMID 20956085

3343. Export Mediated by ATP Binding Cassette (ABC) Transporters, EC 3.6.3.44
   ATP [cytosol] + H2O [cytosol] + sphingosine-1-phosphate [cytosol] -> ADP [cytosol] + H+ [cytosol] + Pi [cytosol] + sphingosine-1-phosphate [extracellular]
   Genes: ABCC1 or ABCA1

3344. Tyraminium Transport, Cytosol, EC 3.6.3.44
   tyramine [cytosol] -> tyramine [extracellular]
   Genes: SLC22A2 or SLC22A3 or SLC22A1
   Evidence: PMID 16722235 Closed in the default model.

3345. Facilitated Diffusion Through Uniport Octs Transporters into Extracellular Space
   1,3-diaminopropane [cytosol] <-> 1,3-diaminopropane [extracellular]
   Genes: SLC22A2 or SLC22A3 or SLC22A1
   Evidence: PMID 23458604, 21128598

3346. (3, 4-Dihydroxyphenyl)Acetate (Dopac) Transport, Cytosol
   3,4-dihydroxyphenylacetate [cytosol] <-> 3,4-dihydroxyphenylacetate [extracellular]
   Genes: SLC22A8 or SLC22A6
   Evidence: PMID 14737013

3347. 3, 4-Dihydroxymandelate Transport, Cytosol
   3,4-dihydroxymandelate [cytosol] <-> 3,4-dihydroxymandelate [extracellular]
   Genes: SLC22A8 or SLC22A6
   Evidence: PMID 14737013

3348. 5-Methoxytryptophol Transport, Cytosol
   5-methoxytryptophol [cytosol] <-> 5-methoxytryptophol [extracellular]
   Genes: SLC22A8 or SLC22A6
   Evidence: PMID 14737013

3349. Transport of Isobutyrylglycine into Cytosol
   isobutyrylglycine [mitochondria] -> isobutyrylglycine [cytosol]
   Evidence: PMID 20836999 Closed in the default model.

3350. Transport of Isobutyrylglycine into Extracellular Space, EC 3.1.2.2
   isobutyrylglycine [cytosol] -> isobutyrylglycine [extracellular]
   Evidence: PMID 20836999 Closed in the default model.

3351. Transport of N-Acetyl-L-Cysteine into Cytosol
   N-acetyl-L-cysteine [mitochondria] <-> N-acetyl-L-cysteine [cytosol]

3352. Transport of N-Acetyl-L-Cysteine into Extracellular Space
   N-acetyl-L-cysteine [cytosol] <-> N-acetyl-L-cysteine [extracellular]

3353. Transport of Trans-4-Coumarate, Mitochondrial
   4-coumarate [mitochondria] -> 4-coumarate [cytosol] Closed in the default model.

3354. Transport of 4-Hydroxybenzoate, Extracellular Space
   4-hydroxybenzoate [cytosol] -> 4-hydroxybenzoate [extracellular]

3355. Transport of Succinic Semialdehyde, Mitochondrial
   succinate semialdehyde [mitochondria] -> succinate semialdehyde [cytosol] Closed in the default model.

3356. Transport of Succinic Semialdehyde, Extracellular Space, EC 3.1.2.2
   succinate semialdehyde [cytosol] -> succinate semialdehyde [extracellular] Closed in the default model.

3357. Transport of 15(R)-HEPE, Endoplasmatic Reticulum, Active Transport
   15(R)-HEPE [endoplasmic reticulum] + ATP [endoplasmic reticulum] + H2O [endoplasmic reticulum] -> 15(R)-HEPE [cytosol] + ADP [endoplasmic reticulum] + H+ [endoplasmic reticulum] + Pi [endoplasmic reticulum]
   Evidence: PMID 24653705, 9831619, 5555776, 23104810 Closed in the default model.

3358. Transport of 15(R)-HEPE, Extracellular Space, Active Transport, EC 3.1.2.2
   15(R)-HEPE [cytosol] + ATP [cytosol] + H2O [cytosol] -> ADP [cytosol] + H+ [cytosol] + Pi [cytosol] + 15(R)-HEPE [extracellular]
   Evidence: PMID 24653705, 9831619, 5555776, 23104810

3359. Transport of Succinic Semialdehyde, Mitochondrial
   ecgonine-methyl ester [endoplasmic reticulum] <-> ecgonine-methyl ester [cytosol]

3360. Transport of Succinic Semialdehyde, Extracellular Space
   ecgonine-methyl ester [cytosol] <-> ecgonine-methyl ester [extracellular]

3361. Transport of 12 Hydroxy Arachidonic Acid, Endoplasmatic Reticulum, Active Transport
   12-hydroxy-arachidonate [endoplasmic reticulum] + ATP [endoplasmic reticulum] + H2O [endoplasmic reticulum] -> ADP [endoplasmic reticulum] + H+ [endoplasmic reticulum] + Pi [endoplasmic reticulum] + 12-hydroxy-arachidonate [cytosol]
   Evidence: PMID 9831619, 5555776, 23104810

3362. Transport of 12 Hydroxy Arachidonic Acid, Extracellular Space, Active Transport
   ATP [cytosol] + H2O [cytosol] + 12-hydroxy-arachidonate [cytosol] -> ADP [cytosol] + H+ [cytosol] + Pi [cytosol] + 12-hydroxy-arachidonate [extracellular]
   Evidence: PMID 9831619, 5555776, 23104810

3363. Transport of 18 Hydroxy Arachidonic Acid, Endoplasmatic Reticulum, Active Transport
   18-hydroxy-arachidonate [endoplasmic reticulum] + ATP [endoplasmic reticulum] + H2O [endoplasmic reticulum] -> ADP [endoplasmic reticulum] + H+ [endoplasmic reticulum] + Pi [endoplasmic reticulum] + 18-hydroxy-arachidonate [cytosol]
   Evidence: PMID 9831619, 5555776, 23104810

3364. Transport of 18 Hydroxy Arachidonic Acid, Extracellular Space, Active Transport
   ATP [cytosol] + H2O [cytosol] + 18-hydroxy-arachidonate [cytosol] -> ADP [cytosol] + H+ [cytosol] + Pi [cytosol] + 18-hydroxy-arachidonate [extracellular]
   Evidence: PMID 9831619, 5555776, 23104810

3365. Transport of Squalene, Endoplasmatic Reticulum, within Chylomicron
   squalene [endoplasmic reticulum] -> squalene [cytosol]
   Evidence: PMID 10998465
   MetaNetX MNXR104530 Closed in the default model.

3366. Transport of Squalene, Extracellular Space, within Chylomicron
   squalene [cytosol] -> squalene [extracellular]
   Evidence: PMID 10998465

3367. Transport of 5-Guanidino-2-Oxopentanoic Acid, Peroxisomal
   5-guanidino-2-oxopentanoate [peroxisome] <-> 5-guanidino-2-oxopentanoate [cytosol]

3368. Transport of 5-Guanidino-2-Oxopentanoic Acid, Extracellular
   5-guanidino-2-oxopentanoate [cytosol] <-> 5-guanidino-2-oxopentanoate [extracellular]

3369. Transport of 3Beta-Hydroxyandrost-5-En-17-One
   ATP [cytosol] + dehydroepiandrosterone [cytosol] + H2O [cytosol] -> ADP [cytosol] + H+ [cytosol] + Pi [cytosol] + dehydroepiandrosterone [extracellular]
   Evidence: PMID 15448171

3370. Transport of 16Alpha-Hydroxydehydroepiandrosterone, Endoplasmatic Reticulum
   16alpha-hydroxydehydroepiandrosterone [endoplasmic reticulum] + ATP [cytosol] + H2O [cytosol] -> ADP [cytosol] + H+ [cytosol] + Pi [cytosol] + 16alpha-hydroxydehydroepiandrosterone [cytosol]
   Evidence: PMID 15290871 Closed in the default model.

3371. Transport of 16Alpha-Hydroxydehydroepiandrosterone, Extracellular
   ATP [cytosol] + H2O [cytosol] + 16alpha-hydroxydehydroepiandrosterone [cytosol] -> ADP [cytosol] + H+ [cytosol] + Pi [cytosol] + 16alpha-hydroxydehydroepiandrosterone [extracellular]
   Genes: ABCB1
   Evidence: PMID 15290871 Closed in the default model.

3372. Transport of 5Alpha-Androstane-3, 17-Dione, Endoplasmatic Reticulum
   5alpha-androstane-3,17-dione [endoplasmic reticulum] + ATP [cytosol] + H2O [cytosol] -> 5alpha-androstane-3,17-dione [cytosol] + ADP [cytosol] + H+ [cytosol] + Pi [cytosol]
   Evidence: PMID 15290871 Closed in the default model.

3373. Transport of 5Alpha-Androstane-3, 17-Dione, Extracellular
   5alpha-androstane-3,17-dione [cytosol] + ATP [cytosol] + H2O [cytosol] -> ADP [cytosol] + H+ [cytosol] + Pi [cytosol] + 5alpha-androstane-3,17-dione [extracellular]
   Genes: ABCB1
   Evidence: PMID 15290871

3374. Transport of Estrone, Extracellular
   ATP [cytosol] + estrone [cytosol] + H2O [cytosol] -> ADP [cytosol] + H+ [cytosol] + Pi [cytosol] + estrone [extracellular]
   Evidence: PMID 15290871, 11105986

3375. Transport of 2-Hydroxyestrone, Extracellular
   2-hydroxyestrone [cytosol] + ATP [cytosol] + H2O [cytosol] -> ADP [cytosol] + H+ [cytosol] + Pi [cytosol] + 2-hydroxyestrone [extracellular]
   Evidence: PMID 15290871, 11105986

3376. Transport of Cholesterol-Ester-Palm, Endoplasmatic Reticulum, within Lipoproteins
   cholesterol-ester-palm [endoplasmic reticulum] -> cholesterol-ester-palm [cytosol]
   Evidence: PMID 10998465 Closed in the default model.

3377. Transport of Cholesterol-Ester-Palm, Extracellular Space, within Lipoproteins
   cholesterol-ester-palm [cytosol] -> cholesterol-ester-palm [extracellular]
   Evidence: PMID 10998465 Closed in the default model.

3378. Transport of (24S)-24-Hydroxycholesterol, Endoplasmatic Reticulum, within Lipoproteins
   24-hydroxycholesterol [endoplasmic reticulum] -> 24-hydroxycholesterol [cytosol]
   Evidence: PMID 10998465 Closed in the default model.

3379. Transport of (24S)-24-Hydroxycholesterol, Extracellular Space, within Lipoproteins
   24-hydroxycholesterol [cytosol] -> 24-hydroxycholesterol [extracellular]
   Evidence: PMID 10998465

3380. Transport of 25-Hydroxycholesterol, Endoplasmatic Reticulum, within Lipoproteins
   25-hydroxycholesterol [endoplasmic reticulum] -> 25-hydroxycholesterol [cytosol]
   Evidence: PMID 10998465

3381. Transport of 25-Hydroxycholesterol, Extracellular Space, within Lipoproteins
   25-hydroxycholesterol [cytosol] -> 25-hydroxycholesterol [extracellular]
   Evidence: PMID 10998465

3382. Transport of Desmosterol, Endoplasmatic Reticulum, within Lipoproteins
   desmosterol [endoplasmic reticulum] -> desmosterol [cytosol]
   Evidence: PMID 10998465 Closed in the default model.

3383. Transport of Desmosterol, Extracellular Space, within Lipoproteins
   desmosterol [cytosol] -> desmosterol [extracellular]
   Evidence: PMID 10998465

3384. Transport of 3-Iodo-L-Tyrosine
   3-iodo-L-tyrosine [cytosol] + Na+ [extracellular] <-> Na+ [cytosol] + 3-iodo-L-tyrosine [extracellular]

3385. Transport of 3, 5-Diiodo-L-Tyrosine
   3,5-diiodo-L-tyrosine [cytosol] + Na+ [extracellular] <-> Na+ [cytosol] + 3,5-diiodo-L-tyrosine [extracellular]

3386. Transport of 13-Cis-Retinoate
   13-cis-retinoate [cytosol] <-> 13-cis-retinoate [extracellular]

3387. Transport of 9-Cis-Retinoate
   9-cis-retinoate [cytosol] <-> 9-cis-retinoate [extracellular]

3388. 2, 5-Dihydroxybenzoate Diffusion, Cytosol
   2,5-dihydroxybenzoate [cytosol] <-> 2,5-dihydroxybenzoate [extracellular]

3389. Formyl-N-Acetyl-5-Methoxykynurenamine Diffusion, Cytosol
   formyl-N-acetyl-5-methoxykynurenamine [cytosol] <-> formyl-N-acetyl-5-methoxykynurenamine [extracellular]

3390. Peroxynitrite Diffusion, Cytosol
   peroxynitrite [cytosol] <-> peroxynitrite [extracellular]
   Evidence: PMID 19267456

3391. Transport of HomocysteineThiolactone
   homocysteine-thiolactone [cytosol] <-> homocysteine-thiolactone [extracellular]
   Evidence: PMID 22406444

Subsystem: Transport reactions